AGORA2 Klebsiella pneumoniae 646 1568: Others
Organism: Klebsiella pneumoniae 646 1568
5 reactions and 11 genes.
Reactions are grouped by the subsystem they have in other AGORA2 strains.

1. 2,3-dihydroxybenzoate adenylate synthase (DHBS), EC 2.7.7.58
   2,3-Dihydroxybenzoate + ATP + proton => (2,3-Dihydroxybenzoyl)adenylate + Diphosphate  (cytoplasm)
   Genes: J054_RS16775
   MetaNetX MNXR1543

2. Malonate decarboxylase (MALDC), EC 4.1.1.89
   Malonate + proton => Acetate + Carbon dioxide  (cytoplasm)
   Genes: J054_RS20540 and unknown genes and J054_RS20520 and (WP_004152239.1 or WP_002888347.1) and J054_RS20530 and J054_RS20525
   MetaNetX MNXR8903

3. NADPH protein-disulfide oxidoreductase (PRODTHLOX)
   Nicotinamide adenine dinucleotide phosphate + Protein dithiol <=> proton + Nicotinamide adenine dinucleotide phosphate - reduced + Protein disulfide  (cytoplasm)
   Genes: J054_RS11475
   MetaNetX MNXR7442

4. triphosphoribosyl-dephospho-CoA synthase (TPRDPCOAS)
   ATP + Dephospho-CoA + proton <=> Adenine + 2-(5-triphosphoribosyl)-3-dephospho-CoA  (cytoplasm)
   Genes: WP_002913827.1 or J054_RS16095

5. Peptide-methionine thioredoxin-disulfide S-oxidoreductase (TRDOXOX)
   Water + Peptide-L-methionine + Oxidized thioredoxin <=> Peptide-L-methionine (R)-S-oxide + Reduced thioredoxin  (cytoplasm)
   Genes: J054_RS19855
   MetaNetX MNXR85179